# Cardiolipin Biosynthesis CL(i-14:0/16:0/17:0/22:0) (SMP0235665)

Organism: Homo sapiens
Category: Metabolite Pathway / Metabolic

## Summary
Cardiolipin (CL) is an important component of the inner mitochondrial membrane where it constitutes about 20% of the total lipid composition. It is essential for the optimal function of numerous enzymes that are involved in mitochondrial energy metabolism (Wikipedia). Cardiolipin biosynthesis occurs mainly in the mitochondria, but there also exists an alternative synthesis route for CDP-diacylglycerol that takes place in the endoplasmic reticulum. This second route may supplement this pathway. All membrane-localized enzymes are coloured dark green in the image. First, dihydroxyacetone phosphate (or glycerone phosphate) from glycolysis is used by the cytosolic enzyme glycerol-3-phosphate dehydrogenase [NAD(+)] to synthesize sn-glycerol 3-phosphate. Second, the mitochondrial outer membrane enzyme glycerol-3-phosphate acyltransferase esterifies an acyl-group to the sn-1 position of sn-glycerol 3-phosphate to form 1-acyl-sn-glycerol 3-phosphate (lysophosphatidic acid or LPA). Third, the enzyme 1-acyl-sn-glycerol-3-phosphate acyltransferase converts LPA into phosphatidic acid (PA or 1,2-diacyl-sn-glycerol 3-phosphate) by esterifying an acyl-group to the sn-2 position of the glycerol backbone. PA is then transferred to the inner mitochondrial membrane to continue cardiolipin synthesis. Fourth, magnesium-dependent phosphatidate cytidylyltransferase catalyzes the conversion of PA into CDP-diacylglycerol. Fifth, CDP-diacylglycerol--glycerol-3-phosphate 3-phosphatidyltransferase synthesizes phosphatidylglycerophosphate (PGP). Sixth, phosphatidylglycerophosphatase and protein-tyrosine phosphatase dephosphorylates PGP to form phosphatidylglycerol (PG). Last, cardiolipin synthase catalyzes the synthesis of cardiolipin by transferring a phosphatidyl group from a second CDP-diacylglycerol to PG. It requires a divalent metal cation cofactor.

## Reactions among these elements
1. Dihydroxyacetone phosphate + NADH => Glycerol 3-phosphate + NAD; catalyst: Glycerol-3-phosphate dehydrogenase [NAD(+)], cytoplasmic (GPD1)
2. Isotetradecanoyl-CoA + Glycerol 3-phosphate => Coenzyme A + LysoPA(i-14:0/0:0); catalyst: Glycerol-3-phosphate acyltransferase (GPAM)

## Proteins
Glycerol-3-phosphate dehydrogenase [NAD(+)], cytoplasmic (GPD1, P21695); 1-Acyl-sn-glycerol-3-phosphate acyltransferase epsilon (AGPAT5, Q9NUQ2); Phosphatidate cytidylyltransferase 2 (CDS2, O95674); CDP-diacylglycerol--glycerol-3-phosphate 3-phosphatidyltransferase, mitochondrial (PGS1, Q32NB8); Phosphatidylglycerophosphatase and protein-tyrosine phosphatase 1 (PTPMT1, Q8WUK0); Cardiolipin synthase (CRLS1, Q9UJA2); Glycerol-3-phosphate acyltransferase

## Genes in the diagram
GPAM

## Metabolites
Coenzyme A; Cytidine monophosphate; Cytidine triphosphate; Dihydroxyacetone phosphate; Glycerol 3-phosphate; Hydrogen Ion; Isotetradecanoyl-CoA; LysoPA(i-14:0/0:0); NAD; NADH; PG(16:0/16:0); Phosphate; Pyrophosphate; Water

## References
PMID 16678169, PMID 21173190, PMID 22409430, PMID 18238778, PMID 16460752, PMID 24549054, PMID 7772607, PMID 14702039, PMID 17974005